# Cardiolipin Biosynthesis CL(i-14:0/17:0/i-20:0/24:0) (PW239312)

Organism: Homo sapiens
Category: Metabolic

## Description
Cardiolipin (CL) is an important component of the inner mitochondrial membrane where it constitutes about 20% of the total lipid composition. It is essential for the optimal function of numerous enzymes that are involved in mitochondrial energy metabolism (Wikipedia). Cardiolipin biosynthesis occurs mainly in the mitochondria, but there also exists an alternative synthesis route for CDP-diacylglycerol that takes place in the endoplasmic reticulum. This second route may supplement this pathway. All membrane-localized enzymes are coloured dark green in the image. First, dihydroxyacetone phosphate (or glycerone phosphate) from glycolysis is used by the cytosolic enzyme glycerol-3-phosphate dehydrogenase [NAD(+)] to synthesize sn-glycerol 3-phosphate. Second, the mitochondrial outer membrane enzyme glycerol-3-phosphate acyltransferase esterifies an acyl-group to the sn-1 position of sn-glycerol 3-phosphate to form 1-acyl-sn-glycerol 3-phosphate (lysophosphatidic acid or LPA). Third, the enzyme 1-acyl-sn-glycerol-3-phosphate acyltransferase converts LPA into phosphatidic acid (PA or 1,2-diacyl-sn-glycerol 3-phosphate) by esterifying an acyl-group to the sn-2 position of the glycerol backbone. PA is then transferred to the inner mitochondrial membrane to continue cardiolipin synthesis. Fourth, magnesium-dependent phosphatidate cytidylyltransferase catalyzes the conversion of PA into CDP-diacylglycerol. Fifth, CDP-diacylglycerol--glycerol-3-phosphate 3-phosphatidyltransferase synthesizes phosphatidylglycerophosphate (PGP). Sixth, phosphatidylglycerophosphatase and protein-tyrosine phosphatase dephosphorylates PGP to form phosphatidylglycerol (PG). Last, cardiolipin synthase catalyzes the synthesis of cardiolipin by transferring a phosphatidyl group from a second CDP-diacylglycerol to PG. It requires a divalent metal cation cofactor.

## Reactions among these elements
1. Dihydroxyacetone phosphate + NADH => Glycerol 3-phosphate + NAD; enzyme: Glycerol-3-phosphate dehydrogenase [NAD(+)], cytoplasmic (GPD1)
2. Isotetradecanoyl-CoA + Glycerol 3-phosphate => Coenzyme A + LysoPA(i-14:0/0:0); enzyme: Glycerol-3-phosphate acyltransferase (GPAM)

## Proteins
Glycerol-3-phosphate dehydrogenase [NAD(+)], cytoplasmic (GPD1, P21695); 1-Acyl-sn-glycerol-3-phosphate acyltransferase epsilon (AGPAT5, Q9NUQ2); Phosphatidate cytidylyltransferase 2 (CDS2, O95674); CDP-diacylglycerol--glycerol-3-phosphate 3-phosphatidyltransferase, mitochondrial (PGS1, Q32NB8); Phosphatidylglycerophosphatase and protein-tyrosine phosphatase 1 (PTPMT1, Q8WUK0); Cardiolipin synthase (CRLS1, Q9UJA2); Glycerol-3-phosphate acyltransferase

## Genes in the diagram
GPAM

## Metabolites
Coenzyme A; Cytidine monophosphate; Cytidine triphosphate; Dihydroxyacetone phosphate; Glycerol 3-phosphate; Heptadecanoyl-CoA; Hydrogen Ion; Isotetradecanoyl-CoA; LysoPA(i-14:0/0:0); NAD; NADH; PG(16:0/16:0); Phosphate; Pyrophosphate; Water

## References
PMID 16678169, PMID 21173190, PMID 22409430, PMID 18238778, PMID 16460752